GCF_022693485.1 (pascalaldo/bigg_models_data): Tyrosine, Tryptophan, and Phenylalanine Metabolism
Organism: an organism or community that the file does not name
19 reactions and 23 genes.
The model file names no subsystems; reactions are grouped by the subsystem or pathway that their identifiers have in BiGG, VMH, KEGG or MetaCyc, so a group may be only a fragment of its pathway.

- D-Erythrose 4-phosphate + H2O + Phosphoenolpyruvate → 2-Dehydro-3-deoxy-D-arabino-heptonate 7-phosphate + Phosphate in the cytosol. 3-deoxy-D-arabino-heptulosonate 7-phosphate synthetase (EC 2.5.1.54), encoded by CLOINNGCF_022693485_06625. Rhea 14717, 14718; KEGG R01826; MetaNetX MNXR97218.
- 2-Dehydro-3-deoxy-D-arabino-heptonate 7-phosphate → 3-Dehydroquinate + Phosphate in the cytosol. 3-dehydroquinate synthase (EC 4.2.3.4), encoded by CLOINNGCF_022693485_14140. Rhea 21968, 21969; KEGG R03083; MetaNetX MNXR97447.
- 3-Dehydroquinate → 3-Dehydroshikimate + H2O in the cytosol. 3-dehydroquinate dehydratase, irreversible (EC 4.2.1.10), encoded by CLOINNGCF_022693485_06580 or CLOINNGCF_022693485_15840 or CLOINNGCF_022693485_19300. Rhea 21096, 21097; KEGG R03084; MetaNetX MNXR97449.
- 3-Dehydroshikimate + H+ + NADPH ⇌ NADP+ + Shikimate in the cytosol. Shikimate dehydrogenase (EC 1.1.1.25, 1.1.1.282), encoded by CLOINNGCF_022693485_06605 or CLOINNGCF_022693485_06620. Rhea 17737, 17738; KEGG R02413; MetaNetX MNXR104378.
- ATP + Shikimate → ADP + H+ + Shikimate 5-phosphate in the cytosol. Shikimate kinase (EC 2.7.1.71), no gene assigned. Rhea 13121, 13122; KEGG R02412; MetaNetX MNXR104379.
- Phosphoenolpyruvate + Shikimate 5-phosphate ⇌ 5-O-(1-Carboxyvinyl)-3-phosphoshikimate + Phosphate in the cytosol. 3-phosphoshikimate 1-carboxyvinyltransferase (EC 2.5.1.19), encoded by CLOINNGCF_022693485_14155. Rhea 21256, 21257; KEGG R03460; MetaNetX MNXR103226.
- 5-O-(1-Carboxyvinyl)-3-phosphoshikimate → Chorismate + Phosphate in the cytosol. Chorismate synthase (EC 4.2.3.5), encoded by CLOINNGCF_022693485_14145. Rhea 21020, 21021; KEGG R01714; MetaNetX MNXR96709.
- Chorismate + L-Glutamine → Anthranilate + L-Glutamate + H+ + Pyruvate in the cytosol. Anthranilate synthase (EC 4.1.3.27), encoded by CLOINNGCF_022693485_21510 or (CLOINNGCF_022693485_21505 and CLOINNGCF_022693485_21510). Rhea 21732, 21733; KEGG R00986; MetaNetX MNXR95843.
- Anthranilate + 5-Phospho-alpha-D-ribose 1-diphosphate → Diphosphate + N-(5-Phospho-D-ribosyl)anthranilate in the cytosol. Anthranilate phosphoribosyltransferase (EC 2.4.2.18), encoded by CLOINNGCF_022693485_21510 or CLOINNGCF_022693485_21515. Rhea 11768, 11769; KEGG R01073; MetaNetX MNXR95842.
- N-(5-Phospho-D-ribosyl)anthranilate → 1-(2-Carboxyphenylamino)-1-deoxy-D-ribulose 5-phosphate in the cytosol. Phosphoribosylanthranilate isomerase (irreversible) (EC 5.3.1.24), encoded by CLOINNGCF_022693485_21525. Rhea 21540, 21541; KEGG R03509; MetaNetX MNXR103156.
- 1-(2-Carboxyphenylamino)-1-deoxy-D-ribulose 5-phosphate + H+ → C'-(3-Indolyl)-glycerol 3-phosphate + CO2 + H2O in the cytosol. Indole-3-glycerol-phosphate synthase (EC 4.1.1.48), encoded by CLOINNGCF_022693485_21520. Rhea 23476, 23477; KEGG R03508; MetaNetX MNXR100814.
- C'-(3-Indolyl)-glycerol 3-phosphate + L-Serine → Glyceraldehyde 3-phosphate + H2O + L-Tryptophan in the cytosol. Tryptophan synthase (indoleglycerol phosphate) (EC 4.2.1.20), encoded by CLOINNGCF_022693485_21530 or (CLOINNGCF_022693485_21530 and CLOINNGCF_022693485_21535). Rhea 10532, 10533; KEGG R02722; MetaNetX MNXR104343.
- C'-(3-Indolyl)-glycerol 3-phosphate → Glyceraldehyde 3-phosphate + Indole in the cytosol. Tryptophan synthase (indoleglycerol phosphate) (EC 4.1.2.8, 4.2.1.20), encoded by CLOINNGCF_022693485_21530 or CLOINNGCF_022693485_21535. Rhea 14081, 14082; KEGG R02340; MetaNetX MNXR99889.
- Indole + L-Serine → H2O + L-Tryptophan in the cytosol. Tryptophan synthase (indole) (EC 4.2.1.122, 4.2.1.20), encoded by CLOINNGCF_022693485_21530. Rhea 26434, 26435; KEGG R00674; MetaNetX MNXR104946.
- 2-Oxoglutarate + L-Phenylalanine ⇌ L-Glutamate + Phenylpyruvate in the cytosol. Phenylalanine transaminase (EC 2.6.1.1, 2.6.1.5, 2.6.1.57, 2.6.1.9), encoded by CLOINNGCF_022693485_03880 or CLOINNGCF_022693485_03890 or CLOINNGCF_022693485_07695 or CLOINNGCF_022693485_18305. Rhea 25152, 25153; KEGG R00694; MetaNetX MNXR126234.
- 2-Oxoglutarate + L-Tyrosine ⇌ 3-(4-Hydroxyphenyl)pyruvate + L-Glutamate in the cytosol. Tyrosine transaminase (EC 2.6.1.1, 2.6.1.5, 2.6.1.57, 2.6.1.9), encoded by CLOINNGCF_022693485_03880 or CLOINNGCF_022693485_03890 or CLOINNGCF_022693485_07695 or CLOINNGCF_022693485_18305. Rhea 15093, 15094; KEGG R00734; MetaNetX MNXR105000.
- Chorismate → Prephenate in the cytosol. Chorismate mutase (EC 5.4.99.5), encoded by CLOINNGCF_022693485_00740 or CLOINNGCF_022693485_06625 or CLOINNGCF_022693485_14135. Rhea 13897, 13898; KEGG R01715; MetaNetX MNXR96708.
- NAD+ + Prephenate → 3-(4-Hydroxyphenyl)pyruvate + CO2 + NADH in the cytosol. Prephenate dehydrogenase (EC 1.3.1.12), encoded by CLOINNGCF_022693485_14160. Rhea 13869, 13870; KEGG R01728; MetaNetX MNXR103121.
- H+ + Prephenate → CO2 + H2O + Phenylpyruvate in the cytosol. Prephenate dehydratase (EC 4.2.1.51, 4.2.1.91), encoded by CLOINNGCF_022693485_14135. Rhea 21648, 21649; KEGG R01373; MetaNetX MNXR126086.

Genes: CLOINNGCF_022693485_21510, CLOINNGCF_022693485_21515, CLOINNGCF_022693485_21505, CLOINNGCF_022693485_00740, CLOINNGCF_022693485_06625, CLOINNGCF_022693485_14135, CLOINNGCF_022693485_14145, CLOINNGCF_022693485_14140, CLOINNGCF_022693485_06580, CLOINNGCF_022693485_15840, CLOINNGCF_022693485_19300, CLOINNGCF_022693485_21520, CLOINNGCF_022693485_03880, CLOINNGCF_022693485_03890, CLOINNGCF_022693485_07695, CLOINNGCF_022693485_18305, CLOINNGCF_022693485_14160, CLOINNGCF_022693485_21525, CLOINNGCF_022693485_14155, CLOINNGCF_022693485_06605, CLOINNGCF_022693485_06620, CLOINNGCF_022693485_21530, CLOINNGCF_022693485_21535